SRR9222331.asm1 (Gibbons-Lab/2021_microbiome_course_data): Folate biosynthesis
Organism: an organism or community that the file does not name
7 reactions and 4 genes.
The model file names no subsystems; reactions are grouped by the subsystem or pathway that their identifiers have in BiGG, VMH, KEGG or MetaCyc, so a group may be only a fragment of its pathway.

- 4-aminobenzoate-glutamate + H2O + H+ <=> 4-Aminobenzoate + D-Glutamate in the cytosol. DACL, no gene assigned.
- 2 Amino 4 hydroxy 6 hydroxymethyl 7 8 dihydropteridine + 4-Aminobenzoate => Dihydropteroate + H2O in the cytosol. Dihydropteroate synthase, encoded by k79_43_55.
- Folate + H+ + NADH => 7,8-Dihydrofolate + NAD+ in the cytosol. Dihydrofolate:NAD+ oxidoreductase (EC 1.5.1.3), encoded by k79_96_126 or k79_96_127.
- Dihydroneopterin => 2 Amino 4 hydroxy 6 hydroxymethyl 7 8 dihydropteridine + Glycolaldehyde in the cytosol. Dihydroneopterin aldolase, encoded by k79_43_57.
- Chorismate + Ammonium => 4-amino-4-deoxychorismate + H2O in the cytosol. PABB (EC 2.6.1.85), no gene assigned.
- Folate + 2 H+ + 2 NADH => 2 NAD+ + 5,6,7,8-Tetrahydrofolate in the cytosol. 5,6,7,8-Tetrahydrofolate:NAD+ oxidoreductase (EC 1.5.1.3), encoded by k79_96_126 or k79_96_127.
- Folate + 2 H+ + 2 NADPH => 2 NADP+ + 5,6,7,8-Tetrahydrofolate in the cytosol. 5,6,7,8-Tetrahydrofolate:NADP+ oxidoreductase (EC 1.5.1.3), encoded by k79_96_126 or k79_96_127.

Genes: k79_96_126, k79_96_127, k79_43_57, k79_43_55